Cardiolipin Biosynthesis CL(16:0/18:1(9Z)/18:1(9Z)/18:1(9Z)) (SMP0068682, PW069695)

Organism: Mus musculus
Category: Metabolite Pathway / Metabolic
Propagated by homology from SMP0027233

Description:
Cardiolipin (CL) is an important component of the inner mitochondrial membrane where it constitutes about 20% of the total lipid composition. It is essential for the optimal function of numerous enzymes that are involved in mitochondrial energy metabolism (Wikipedia). Cardiolipin biosynthesis occurs mainly in the mitochondria, but there also exists an alternative synthesis route for CDP-diacylglycerol that takes place in the endoplasmic reticulum. This second route may supplement this pathway. All membrane-localized enzymes are coloured dark green in the image. First, dihydroxyacetone phosphate (or glycerone phosphate) from glycolysis is used by the cytosolic enzyme glycerol-3-phosphate dehydrogenase [NAD(+)] to synthesize sn-glycerol 3-phosphate. Second, the mitochondrial outer membrane enzyme glycerol-3-phosphate acyltransferase esterifies an acyl-group to the sn-1 position of sn-glycerol 3-phosphate to form 1-acyl-sn-glycerol 3-phosphate (lysophosphatidic acid or LPA). Third, the enzyme 1-acyl-sn-glycerol-3-phosphate acyltransferase converts LPA into phosphatidic acid (PA or 1,2-diacyl-sn-glycerol 3-phosphate) by esterifying an acyl-group to the sn-2 position of the glycerol backbone. PA is then transferred to the inner mitochondrial membrane to continue cardiolipin synthesis. Fourth, magnesium-dependent phosphatidate cytidylyltransferase catalyzes the conversion of PA into CDP-diacylglycerol. Fifth, CDP-diacylglycerol--glycerol-3-phosphate 3-phosphatidyltransferase synthesizes phosphatidylglycerophosphate (PGP). Sixth, phosphatidylglycerophosphatase and protein-tyrosine phosphatase dephosphorylates PGP to form phosphatidylglycerol (PG). Last, cardiolipin synthase catalyzes the synthesis of cardiolipin by transferring a phosphatidyl group from a second CDP-diacylglycerol to PG. It requires a divalent metal cation cofactor.

Reactions:
1. NADH + Dihydroxyacetone phosphate + Hydrogen Ion => NAD + Glycerol 3-phosphate; enzyme: Glycerol-3-phosphate dehydrogenase [NAD(+)], cytoplasmic (Gpd1)
2. Palmityl-CoA + Glycerol 3-phosphate => Coenzyme A + LPA(16:0/0:0); enzyme: Glycerol-3-phosphate acyltransferase 1, mitochondrial (Gpam)
3. Oleoyl-CoA + LPA(16:0/0:0) => Coenzyme A + PA(16:0/18:1(9Z)); enzyme: 1-acyl-sn-glycerol-3-phosphate acyltransferase epsilon (Agpat5)
4. Transport: PA(16:0/18:1(9Z)) [Mitochondrial Outer Membrane] => PA(16:0/18:1(9Z)) [Mitochondrial Inner Membrane]
5. PA(16:0/18:1(9Z)) + Cytidine triphosphate => CDP-DG(16:0/18:1(9Z)) + Pyrophosphate; enzyme: Phosphatidate cytidylyltransferase 2 (Cds2); EC 2.7.7.41
6. CDP-DG(16:0/18:1(9Z)) + Glycerol 3-phosphate => Cytidine monophosphate + PGP(16:0/18:1(9Z)); enzyme: CDP-diacylglycerol--glycerol-3-phosphate 3-phosphatidyltransferase, mitochondrial (Pgs1); EC 2.7.8.5
7. Water + PGP(16:0/18:1(9Z)) => PG(16:0/18:1(9Z)) + Phosphate; enzyme: Phosphatidylglycerophosphatase and protein-tyrosine phosphatase 1 (Ptpmt1)
8. CDP-DG(18:1(9Z)/18:1(9Z)) + PG(16:0/18:1(9Z)) => Cytidine monophosphate + CL(16:0/18:1(9Z)/18:1(9Z)/18:1(9Z)); enzyme: Cardiolipin synthase (CMP-forming) (Crls1)

Linked pathways:
Glycolysis via Dihydroxyacetone phosphate

Proteins:
Glycerol-3-phosphate acyltransferase 1, mitochondrial (Gpam, Q61586); Phosphatidylglycerophosphatase and protein-tyrosine phosphatase 1 (Ptpmt1, Q66GT5); CDP-diacylglycerol--glycerol-3-phosphate 3-phosphatidyltransferase, mitochondrial (Pgs1, Q8BHF7); Phosphatidate cytidylyltransferase 2 (Cds2, Q99L43); 1-acyl-sn-glycerol-3-phosphate acyltransferase epsilon (Agpat5, Q9D1E8); Cardiolipin synthase (CMP-forming) (Crls1, Q80ZM8); Glycerol-3-phosphate dehydrogenase [NAD(+)], cytoplasmic (Gpd1, P13707)

Metabolites:
CDP-DG(16:0/18:1(9Z)); CDP-DG(18:1(9Z)/18:1(9Z)); CL(16:0/18:1(9Z)/18:1(9Z)/18:1(9Z)); Coenzyme A; Cytidine monophosphate; Cytidine triphosphate; Dihydroxyacetone phosphate; Glycerol 3-phosphate; Hydrogen Ion; LPA(16:0/0:0); NAD; NADH; Oleoyl-CoA; PA(16:0/18:1(9Z)); PG(16:0/18:1(9Z)); PGP(16:0/18:1(9Z)); Palmityl-CoA; Phosphate; Pyrophosphate; Water

References:
PMID 22409430